One subsystem of YL31 (AGStecher/OMM12-Resource), a genome-scale metabolic model of Flavonifractor plautii: 35 reactions and 11 genes.

- H2O + ATP -> Phosphate + H+ + ADP in the cytosol. ATP phosphohydrolase (protein-secreting) (EC 7.1.2.2, 3.6.3.14), encoded by ((QQR05040_1 or QQR05114_1 or QQR07671_1 or QQR07734_1) and QQR05116_1) or QQR04341_1 or QQR04869_1 or QQR05508_1 or QQR06200_1. KEGG R00086; MetaNetX MNXR96131.
- ATP + 2'-Deoxy-5-hydroxymethylcytidine-5'-diphosphate <-> ADP + 2'-Deoxy-5-hydroxymethylcytidine-5'-triphosphate in the cytosol. ATP:2'-deoxy-5-hydroxymethylcytidine-5'-diphosphate phosphotransferase (EC 2.7.4.6), encoded by QQR07283_1. KEGG R00139; MetaNetX MNXR106405.
- ATP + UDP <-> ADP + UTP in the cytosol. ATP:UDP phosphotransferase (EC 2.7.4.6), encoded by QQR07283_1. KEGG R00156; MetaNetX MNXR101935.
- H2O + UTP -> Phosphate + H+ + UDP in the cytosol. UTP phosphohydrolase (EC 3.6.1.15), no gene assigned. KEGG R00159; MetaNetX MNXR101933.
- ATP + GDP <-> ADP + GTP in the cytosol. ATP:GDP phosphotransferase (EC 2.7.4.6), encoded by QQR07283_1. KEGG R00330; MetaNetX MNXR96119.
- H2O + GTP -> Phosphate + H+ + GDP in the cytosol. GTP phosphohydrolase (vesicle-releasing) (EC 3.6.1.15), no gene assigned. KEGG R00335; MetaNetX MNXR102043.
- H2O + TPP -> Phosphate + 2 H+ + Thiamine phosphate in the cytosol. Thiamin diphosphate phosphohydrolase (EC 3.6.1.15), no gene assigned. KEGG R00615; MetaNetX MNXR104756.
- H+ + ATP + dUMP <-> ADP + dUDP in the cytosol. ATP:dUMP phosphotransferase (EC 2.7.4.12, 2.7.4.13, 2.7.4.9), no gene assigned. KEGG R02098; MetaNetX MNXR105160.
- ATP + dUDP <-> ADP + dUTP in the cytosol. ATP:dUDP phosphotransferase (EC 2.7.4.6), encoded by QQR07283_1. KEGG R02331; MetaNetX MNXR101938.
- H2O + dUTP -> Phosphate + H+ + dUDP in the cytosol. dUTP nucleotidohydrolase (EC 3.6.1.15), no gene assigned. KEGG R02330; MetaNetX MNXR102047.
- 5-10-Methylenetetrahydrofolate + dUMP -> Dihydrofolate + dTMP in the cytosol. 5,10-Methylenetetrahydrofolate:dUMP C-methyltransferase (EC 2.1.1.45), encoded by QQR07238_1. KEGG R02101; MetaNetX MNXR104889.
- H+ + ATP + dTMP <-> ADP + dTDP in the cytosol. ATP:dTMP phosphotransferase (EC 2.7.4.12, 2.7.4.13, 2.7.4.9), no gene assigned. KEGG R02094; MetaNetX MNXR97804.
- ATP + dTDP <-> ADP + TTP in the cytosol. ATP:dTDP phosphotransferase (EC 2.7.4.6), encoded by QQR07283_1. KEGG R02093; MetaNetX MNXR101937.
- H2O + TTP -> Phosphate + H+ + dTDP in the cytosol. NUCLEOSIDE-TRIPHOSPHATASE-RXN (EC 3.6.1.15), no gene assigned.
- 5-10-Methylenetetrahydrofolate + dUMP + FMNH2 <-> H+ + FMN + Tetrahydrofolate + dTMP in the cytosol. TMDSf (EC 2.1.1.45), encoded by QQR07238_1.
- H2O + XTP -> Phosphate + H+ + XDP in the cytosol. nucleoside-triphosphatase (XTP) (EC 3.6.1.15), no gene assigned. MetaNetX MNXR102041.
- ATP + NDP <-> ADP + NTP in the cytosol. ATP:nucleoside-diphosphate phosphotransferase (EC 2.7.4.6), encoded by QQR07283_1. KEGG R00331; MetaNetX MNXR106478.
- H2O + NTP -> Phosphate + H+ + NDP in the cytosol. NTP phosphohydrolase (EC 3.6.1.15), no gene assigned. KEGG R02319; MetaNetX MNXR107440.
- H2O + CTP -> Phosphate + H+ + CDP in the cytosol. CTP phosphohydrolase (EC 3.6.1.15), no gene assigned. KEGG R00569; MetaNetX MNXR102045.
- ATP + CDP <-> ADP + CTP in the cytosol. ATP:CDP phosphotransferase (EC 2.7.4.6), encoded by QQR07283_1. KEGG R00570; MetaNetX MNXR101936.
- CDP + trdrd -> H2O + dCDP + trdox in the cytosol. 2'-Deoxycytidine diphosphate:oxidized-thioredoxin 2'-oxidoreductase (EC 1.17.4.1), no gene assigned. KEGG R02024; MetaNetX MNXR104064.
- ATP + dCDP <-> ADP + dCTP in the cytosol. ATP:dCDP phosphotransferase (EC 2.7.4.6), encoded by QQR07283_1. KEGG R02326; MetaNetX MNXR101939.
- H2O + dCTP -> Phosphate + H+ + dCDP in the cytosol. nucleoside triphosphate phosphohydrolase (EC 3.6.1.15), no gene assigned. MetaNetX MNXR102046.
- H2O + trdox + 2'-Deoxyribonucleoside diphosphate <-> trdrd + Ribonucleoside diphosphate in the cytosol. 2'-Deoxyribonucleoside diphosphate:oxidized-thioredoxin 2'-oxidoreductase (EC 1.17.4.1), no gene assigned. KEGG R04294; MetaNetX MNXR108790.
- ADP + trdrd -> H2O + dADP + trdox in the cytosol. 2'-Deoxyadenosine 5'-diphosphate:oxidized-thioredoxin 2'-oxidoreductase (EC 1.17.4.1), no gene assigned. KEGG R02017; MetaNetX MNXR104060.
- ATP + dADP <-> ADP + dATP in the cytosol. ATP:dADP phosphotransferase (EC 2.7.4.6), encoded by QQR07283_1. KEGG R01137; MetaNetX MNXR101940.
- H2O + dATP -> Phosphate + H+ + dADP in the cytosol. nucleoside triphosphate phosphohydrolase (EC 3.6.1.15), no gene assigned. MetaNetX MNXR102042.
- GDP + trdrd -> H2O + dGDP + trdox in the cytosol. 2'-Deoxyguanosine 5'-diphosphate:oxidized-thioredoxin 2'-oxidoreductase (EC 1.17.4.1), no gene assigned. KEGG R02019; MetaNetX MNXR104062.
- ATP + dGDP <-> ADP + dGTP in the cytosol. ATP:dGDP phosphotransferase (EC 2.7.4.6), encoded by QQR07283_1. KEGG R01857; MetaNetX MNXR96118.
- H2O + dGTP -> Phosphate + H+ + dGDP in the cytosol. nucleoside triphosphate phosphohydrolase (EC 3.6.1.15), no gene assigned. MetaNetX MNXR102044.
- UDP + trdrd -> H2O + dUDP + trdox in the cytosol. 2'-Deoxyuridine 5'-diphosphate:oxidized-thioredoxin 2'-oxidoreductase (EC 1.17.4.1), no gene assigned. KEGG R02018; MetaNetX MNXR104066.
- H2O + ITP -> Phosphate + H+ + IDP in the cytosol. ITP phosphohydrolase (EC 3.6.1.15), no gene assigned. KEGG R00719; MetaNetX MNXR100892.
- ATP + IDP <-> ADP + ITP in the cytosol. ATP:IDP phosphotransferase (EC 2.7.4.6), encoded by QQR07283_1. KEGG R00722; MetaNetX MNXR101941.
- ATP + dIDP <-> ADP + dITP in the cytosol. ATP:dIDP phosphotransferase (EC 2.7.4.6), encoded by QQR07283_1. KEGG R03530; MetaNetX MNXR101934.
- H2O + dITP -> Phosphate + H+ + dIDP in the cytosol. nucleoside-triphosphatase (dITP) (EC 3.6.1.15), no gene assigned.

Genes: QQR05040_1, QQR05114_1, QQR07671_1, QQR07734_1, QQR05116_1, QQR04341_1, QQR04869_1, QQR05508_1, QQR06200_1, QQR07283_1, QQR07238_1

Subsystem: pyrimidine deoxyribonucleotides de novo biosynthesis IV